Pathway: Biosynthesis of various antibiotics - Amycolatopsis mediterranei U32
KEGG pathway amd00998
Organism: Amycolatopsis mediterranei U32 (Prokaryotes > Bacteria > Actinomycetota > Amycolatopsis)
Derived from the reference map by orthology, which does not show that the pathway is active here.
Class: Metabolism > Biosynthesis of other secondary metabolites

## Reactions
Anthraniloyl-CoA => 2-Methylquinolin-4-ol. Anthraniloyl-CoA + 2 Malonyl-CoA <=> 2-Methylquinolin-4-ol + 3 CO2 + 3 CoA (R12049, EC 2.3.1.-). Catalysed by acyl carrier protein: acpP (AMED_2100), acpP (AMED_3497), acpP (AMED_3628), acpP (AMED_4007), AMED_4030, acpP (AMED_4045), AMED_4180, acpP (AMED_4606).
O-Phospho-L-serine => N-[(2S)-2-Amino-2-carboxyethyl]-L-glutamate. O-Phospho-L-serine + L-Glutamate <=> N-[(2S)-2-Amino-2-carboxyethyl]-L-glutamate + Orthophosphate (R11705, EC 2.5.1.140). Catalysed by N-(2-amino-2-carboxyethyl)-L-glutamate synthase: cysK (AMED_4033), cysK (AMED_4039), cysK (AMED_4795), cysK (AMED_6227).

## Compounds on the reference map, across all species
ATP; Pyruvate; Acetyl-CoA; L-Glutamate; 2-Oxoglutarate; Oxaloacetate; L-Aspartate; FMN; L-Arginine; L-Serine; Phosphoenolpyruvate; L-Ornithine; L-Tyrosine; Malonyl-CoA; D-Fructose 6-phosphate; Nitrite; D-Glucose 6-phosphate; Anthranilate; Isopentenyl diphosphate; 3-Phospho-D-glycerate; Chorismate; Prephenate; D-Erythrose 4-phosphate; Geranylgeranyl diphosphate; L-Aspartate 4-semialdehyde; trans,trans-Farnesyl diphosphate; O-Acetyl-L-serine; O-Phospho-L-serine; 3-(4-Hydroxyphenyl)pyruvate; Puromycin; Pentalenene; Anthraniloyl-CoA; 3-Phosphonopyruvate; Phosphonoacetaldehyde; L-2,3-Diaminopropanoate; N(omega)-Hydroxyarginine; 2-Hydroxyethylphosphonate; (S)-2-Hydroxypropylphosphonate; Fosfomycin; 3'-Keto-3'-deoxy-ATP; 3'-Keto-3'-deoxy-AMP; 3'-Amino-3'-deoxy-AMP; N6,N6,O-Tridemethylpuromycin-5'-phosphate; N-Acetyl-N6,N6,O-tridemethylpuromycin-5'-phosphate; N-Acetyl-N6,O-didemethylpuromycin-5'-phosphate; N-Acetyl-O-demethylpuromycin-5'-phosphate; N-Acetyl-O-demethylpuromycin; N-Acetylpuromycin; Hydroxyurea; Cycloserine; Fumagillin; Aurachin D; 3-Amino-4-hydroxybenzoate; Kanosamine; Kanosamine 6-phosphate; Terpentetriene; Terpentedienyl diphosphate; Pentalen-13-al; Pentalenolactone F; Pentalenolactone D; 1-Deoxy-11-oxopentalenate; Neopentalenolactone D; 1-Deoxy-11beta-hydroxypentalenate; 1-Deoxypentalenate; Pentalenate; Pentalenolactone; O-Ureido-L-serine; O-Ureido-D-serine; 3-Dehydro-D-glucose 6-phosphate; L-Dihydroanticapsin; L-Anticapsin; Bacilysin; 3-[(4R)-4-Hydroxycyclohexa-1,5-dien-1-yl]-2-oxopropanoate; N3-Fumaroyl-L-2,3-diaminopropanoate; Dapdiamide A; Dapdiamide B; Dapdiamide C; 3-{[(2E)-4-Amino-4-oxobut-2-enoyl]amino}-L-alanine; 3-[(1E,4R)-4-Hydroxycyclohex-2-en-1-ylidene]-2-oxopropanoate; (3E)-3-[(1R,5R,6S)-5-Hydroxy-7-oxabicyclo[4.1.0]heptan-2-ylidene]-2-oxopropanoate; 3-[(1R,2S,5R,6S)-5-Hydroxy-7-oxabicyclo[4.1.0]heptan-2-yl]-2-oxopropanoate; Terpentecin; Aurachin B; 4-Hydroxy-2-methyl-3-oxo-4-[(2E,6E)-farnesyl]-3,4-dihydroquinoline 1-oxide; Aurachin C; N-[(2S)-2-Amino-2-carboxyethyl]-L-glutamate; 8-Amino-8-demethylriboflavin; Roseoflavin; 8-Demethyl-8-(methylamino)riboflavin; 8-Demethyl-8-formylriboflavin 5'-phosphate; 8-Carboxy-8-demethylriboflavin 5'-phosphate; 8-Amino-8-demethylriboflavin 5'-phosphate; 2-Methylquinolin-4-ol; Aurachin B epoxide; Aurachin A; Cytidine 5'-{[hydroxy(2-hydroxyethyl)phosphonoyl]phosphate}; Cytidine 5'-({hydroxy[(S)-2-hydroxypropyl]phosphonoyl}phosphate); (2S)-2-Nitrobutanedioate; Cremeomycin; 3-Amino-2-hydroxy-4-methoxybenzoate; 3-Amino-2,4-dihydroxybenzoate; (+)-exo-beta-Bergamotene; Fumagillol; 5-Dehydrofumagillol; 5-Dehydro-6-demethoxyfumagillol; 5-Dehydro-6-demethoxy-6-hydroxyfumagillol; Prefumagillin; Dodecapentaenoyl-[acyl-carrier protein]

## Drugs
Puromycin (USAN)

## Related pathways
Glycolysis / Gluconeogenesis; Citrate cycle (TCA cycle); Pentose phosphate pathway; Arginine biosynthesis; Alanine, aspartate and glutamate metabolism; Glycine, serine and threonine metabolism; Phenylalanine, tyrosine and tryptophan biosynthesis; Terpenoid backbone biosynthesis
